Vitamin B12 metabolism in Lactobacillus iners UPII 143 D
Subsystem of AGORA2 Lactobacillus iners UPII 143 D, a genome-scale metabolic model of Lactobacillus iners UPII 143 D, version 2.01. It holds 7 reactions and 1 gene.
Reactions are grouped by the subsystem they have in other AGORA2 strains.

1. adenosylcobyric acid synthase (glutamine-hydrolysing), EC 6.3.5.10
   Adenosyl cobyrinate diamide + 4 ATP + 4 L-glutamine + 4 H2O => adenosyl-cobyric acid + 4 ADP + 4 L-glutamate + 4 H+ + 4 phosphate  (cytoplasm)
   Genes: 928327.3.81.peg

2. Cobinamide adenyltransferase, EC 2.5.1.17
   ATP + Cobinamide + H+ <=> Adenosyl cobinamide + triphosphate(5-)  (cytoplasm)

3. Adenosyl cobinamide kinase, EC 2.7.1.156
   Adenosyl cobinamide + ATP => Adenosyl cobinamide phosphate + ADP + H+  (cytoplasm)

4. Adenosyl cobinamide phosphate guanyltransferase, EC 2.7.1.156
   Adenosyl cobinamide phosphate + GTP + H+ => Adenosine-GDP-cobinamide + Diphosphate  (cytoplasm)

5. Adenosylcobalamin 5-phosphate synthase, EC 3.1.3.73
   Adenosine-GDP-cobinamide + N1-(alpha-D-ribosyl)-5,6-dimethylbenzimidazole => Adenosylcobalamin + GMP + H+  (cytoplasm)

6. Oxygen Independent coproporphyrinogen-III oxidase, EC 1.3.99.22
   2 S-Adenosyl-L-methionine + Coproporphyrinogen III => 2 CO2 + 2 5-Deoxyadenosine + 2 L-methionine + Protoporphyrinogen IX  (cytoplasm)

7. alpha-ribazole 5-phosphate phosphatase, EC 3.1.3.-
   N1-(5-Phospho-alpha-D-ribosyl)-5,6-dimethylbenzimidazole + H2O => phosphate + N1-(alpha-D-ribosyl)-5,6-dimethylbenzimidazole  (cytoplasm)